One subsystem of 1395589.3 (emmamglass/PATHGENN), a genome-scale metabolic model of Leptospira interrogans serovar Linhai str. 56609: 7 reactions and 22 genes.
The model file names no subsystems; reactions are grouped by the subsystem or pathway that their identifiers have in BiGG, VMH, KEGG or MetaCyc, so a group may be only a fragment of its pathway.
Identifiers like gao:A2G06_08380 are KEGG genes, often of other species, which seem to stand in for this genome's matching genes.

reaction | equation | compartment | EC | gene rule | PMID
ATP:selenate adenylyltransferase | Selenate + ATP ⇌ Adenylylselenate + PPi | cytosol | 2.7.7.4 | gao:A2G06_08380 or malg:MALG_02854 or brq:CIT40_27720 or mee:DA075_27050 or nmv:NITMOv2_0338 or mtea:DK419_27425 or lil:LA_4220 or mym:A176_004709 or azc:AZC_0928 or trb:HB776_07385 or aol:S58_11700 or lil:LA_4219 | -
Hydrogen selenide:NADP+ oxidoreductase | Selenite + 3 NADPH + 4 H+ ⇌ 3 H2O + 3 NADP + Selenide | cytosol | 1.8.1.-, 1.8.1.9 | ssan:NX02_08950 or sali:L593_11230 or snr:SNOUR_02560 or mjl:Mjls_5689 or lil:LA_2494 or lis:LIL_11595 | -
Selenide,Water Dikinase | H2O + ATP + Selenide ⇌ Selenophosphate + Phosphate + AMP + H+ | cytosol | 2.7.9.3 | tni:TVNIR_2414 | -
methaneselenol:NADP+ oxidoreductase | Methylselenic acid + 2 NADPH + 3 H+ ⇌ Methaneselenol + 2 H2O + 2 NADP | cytosol | 1.8.1.9 | ssan:NX02_08950 or sali:L593_11230 or snr:SNOUR_02560 or mjl:Mjls_5689 or lil:LA_2494 or lis:LIL_11595 | -
Selenomethionine methanethiol-lyase (deaminating) | Selenomethionine + H2O ⇌ Methaneselenol + NH3 + 2-Oxobutyrate | cytosol | 4.4.1.1, 4.4.1.11 | cbi:CLJ_B0032 | -
5-methyltetrahydropteroyltri-L-glutamate:L-selenohomocysteine Se-methyltransferase | 5-Methyltetrahydropteroyltri-L-glutamate + Selenohomocysteine ⇌ Tetrahydropteroyltri-L-glutamate + Selenomethionine | cytosol | 2.1.1.13, 2.1.1.14 | lil:LB_108 | -
O-phosphorylhomoserine phosphate-lyase (adding selenocysteine) | O-Phosphorylhomoserine + Selenocysteine ⇌ Selenocystathionine + Phosphate | cytosol | 2.5.1.48 | lis:LIL_10104 | -

Genes: gao:A2G06_08380, malg:MALG_02854, brq:CIT40_27720, mee:DA075_27050, nmv:NITMOv2_0338, mtea:DK419_27425, lil:LA_4220, mym:A176_004709, azc:AZC_0928, trb:HB776_07385, aol:S58_11700, lil:LA_4219, ssan:NX02_08950, sali:L593_11230, snr:SNOUR_02560, mjl:Mjls_5689, lil:LA_2494, lis:LIL_11595, lil:LB_108, tni:TVNIR_2414, lis:LIL_10104, cbi:CLJ_B0032

Subsystem: Selenocompound metabolism